936548.0 (lanl/friendlyNets): One carbon pool by folate
Organism: Actinomyces sp. ICM47
7 reactions and 5 genes.
The model file names no subsystems; reactions are grouped by the subsystem or pathway that their identifiers have in BiGG, VMH, KEGG or MetaCyc, so a group may be only a fragment of its pathway.

- 5-Methyltetrahydrofolate + NADP <-> 5-10-Methylenetetrahydrofolate + NADPH + H+ in the cytosol. 5-methyltetrahydrofolate:NADP+ oxidoreductase (EC 1.5.1.20), encoded by EJG14575.1.
- NADP + 5-10-Methylenetetrahydrofolate <-> 5-10-Methenyltetrahydrofolate + NADPH in the cytosol. 5,10-methylenetetrahydrofolate:NADP+ oxidoreductase (EC 1.5.1.5), encoded by EJG14134.1.
- H2O + 5-10-Methenyltetrahydrofolate <-> H+ + 10-Formyltetrahydrofolate in the cytosol. 5,10-Methenyltetrahydrofolate 5-hydrolase(decyclizing) (EC 3.5.4.9), encoded by EJG14134.1.
- H2O + 5-10-Methenyltetrahydrofolate <-> H+ + 5-Formyltetrahydrofolate in the cytosol. S-Aminomethyldihydrolipoylprotein:(6S)-tetrahydrofolate aminomethyltransferase (ammonia-forming) (EC 2.1.2.10), encoded by EJG14139.1.
- 5-Formyltetrahydrofolate + ATP -> ADP + Phosphate + 5-10-Methenyltetrahydrofolate in the cytosol. 5-Formyltetrahydrofolate cyclo-ligase (ADP-forming) (EC 6.3.3.2), encoded by EJG14832.1.
- NADP + Tetrahydrofolate <-> NADPH + H+ + Dihydrofolate in the cytosol. 5,6,7,8-Tetrahydrofolate:NADP+ oxidoreductase (EC 1.5.1.3), encoded by EJG15733.1.
- Dihydrofolate + NADP <-> Folate + NADPH + H+ in the cytosol. Dihydrofolate:NADP+ oxidoreductase (EC 1.5.1.3), encoded by EJG15733.1.

Genes: EJG14575.1, EJG14134.1, EJG14832.1, EJG14139.1, EJG15733.1